Path2Models BMID000000140206: Arachidonic acid metabolism
Organism: Cytophaga hutchinsonii (strain ATCC 33406 / NCIMB 9469)
3 reactions and 2 genes.
The model assigns no subsystems; reactions are grouped by the KEGG pathway of their KEGG reaction, so a group may be only a fragment of its pathway. Arrows are two-way because the pipeline did not curate directions.

reaction | equation | compartment | EC | gene rule | PMID
Glutathione: 15-HPETE oxidoreductase | 15(S)-HPETE(1-) + 2 glutathione <-> glutathione disulfide(2-) + H2O + 15(S)-HETE(1-) | intracellular | 1.11.1.9 | CHU_1579 | -
Glutathione: 5-HPETE oxidoreductase | 2 glutathione + 5(S)-HPTE <-> glutathione disulfide(2-) + H2O + 5-hydroxy-6E,8Z,11Z,14Z-icosatetraenoate | intracellular | 1.11.1.9 | CHU_1579 | -
Phosphatidylcholine 2-acylhydrolase | arachidonate + 1-acylglycerophosphocholine <-> a 1,2-diacyl-sn-glycero-3-phosphocholine + H2O | intracellular | 3.1.1.4 | CHU_0769 | -

Genes: CHU_1579, CHU_0769